Transport in Lactobacillus delbrueckii subsp. lactis DSM 20072 (part 2 of 2)
Subsystem of Lactobacillus delbrueckii subsp. lactis DSM 20072 strain DSM 20072 (Tjmoutinho/Lactobacillus), a genome-scale metabolic model of Lactobacillus delbrueckii subsp. lactis DSM 20072. It holds 94 reactions and 84 genes.
The model file names no subsystems; reactions are grouped by the subsystem or pathway that their identifiers have in BiGG, VMH, KEGG or MetaCyc, so a group may be only a fragment of its pathway.

45. ATP phosphohydrolase (ferric-ion-transporting) (rxn05195_c), EC 3.6.3.30, 7.2.2.e
   H2O [cytosol] + ATP [cytosol] + fe3 [extracellular] -> ADP [cytosol] + Phosphate [cytosol] + H+ [cytosol] + fe3 [cytosol]

46. Proton sodium antiport (rxn05209_c)
   H+ [cytosol] + Na+ [extracellular] <-> H+ [extracellular] + Na+ [cytosol]
   Genes: 888027_._7_._peg_._2259 or (888027_._7_._peg_._1759 and 888027_._7_._peg_._2259)

47. cobalt transport in/out via permease (no H+) (rxn10474_c)
   Co2+ [cytosol] <-> Co2+ [extracellular]
   Genes: 888027_._7_._peg_._1819 or 888027_._7_._peg_._33

48. arsenobetaine transport in via ABC system (rxn05504_c)
   H2O [cytosol] + ATP [cytosol] + ARSENOBETAINE [extracellular] -> ADP [cytosol] + Phosphate [cytosol] + H+ [cytosol] + ARSENOBETAINE [cytosol]
   Genes: 888027_._7_._peg_._767 and 888027_._7_._peg_._768 and 888027_._7_._peg_._768

49. L-methionine S-oxide transport via ABC system (rxn05613_c)
   H2O [cytosol] + ATP [cytosol] + L-Methionine S-oxide [extracellular] -> ADP [cytosol] + Phosphate [cytosol] + H+ [cytosol] + L-Methionine S-oxide [cytosol]
   Genes: (888027_._7_._peg_._1118 or 888027_._7_._peg_._2076) and 888027_._7_._peg_._1116

50. Mercury (Hg+2) ABC transporter (rxn10343_c)
   H2O [cytosol] + ATP [cytosol] + Hg2+ [cytosol] -> ADP [cytosol] + Phosphate [cytosol] + H+ [cytosol] + Hg2+ [extracellular]
   Genes: 888027_._7_._peg_._1252 or 888027_._7_._peg_._2333

51. oligopeptide-transporting ATPase (rxn05544_c), EC 3.6.3.23, 3.A.1.5.-
   H2O [cytosol] + ATP [cytosol] + Ala-Leu [extracellular] -> ADP [cytosol] + Phosphate [cytosol] + H+ [cytosol] + Ala-Leu [cytosol]
   Genes: (888027_._7_._peg_._1629 or 888027_._7_._peg_._2459) or (888027_._7_._peg_._1631 or 888027_._7_._peg_._2457) or (888027_._7_._peg_._1630 or 888027_._7_._peg_._2458) or (888027_._7_._peg_._1126 or 888027_._7_._peg_._1219 or 888027_._7_._peg_._1220 or 888027_._7_._peg_._1475 or 888027_._7_._peg_._1534 or 888027_._7_._peg_._184 or 888027_._7_._peg_._192 or 888027_._7_._peg_._205 or 888027_._7_._peg_._206 or 888027_._7_._peg_._207 or 888027_._7_._peg_._209 or 888027_._7_._peg_._210 or 888027_._7_._peg_._211 or 888027_._7_._peg_._212 or 888027_._7_._peg_._213 or 888027_._7_._peg_._214 or 888027_._7_._peg_._2407 or 888027_._7_._peg_._2445 or 888027_._7_._peg_._2446 or 888027_._7_._peg_._2447 or 888027_._7_._peg_._2448 or 888027_._7_._peg_._2449 or 888027_._7_._peg_._2450 or 888027_._7_._peg_._2452 or 888027_._7_._peg_._2453 or 888027_._7_._peg_._2454 or 888027_._7_._peg_._2764 or 888027_._7_._peg_._2772 or 888027_._7_._peg_._539 or 888027_._7_._peg_._540 or 888027_._7_._peg_._983)

52. oligopeptide-transporting ATPase (rxn05537_c), EC 3.6.3.23
   H2O [cytosol] + ATP [cytosol] + gly-asp-L [extracellular] -> ADP [cytosol] + Phosphate [cytosol] + H+ [cytosol] + gly-asp-L [cytosol]
   Genes: (888027_._7_._peg_._1629 or 888027_._7_._peg_._2459) or (888027_._7_._peg_._1631 or 888027_._7_._peg_._2457) or (888027_._7_._peg_._1630 or 888027_._7_._peg_._2458) or (888027_._7_._peg_._1126 or 888027_._7_._peg_._1219 or 888027_._7_._peg_._1220 or 888027_._7_._peg_._1475 or 888027_._7_._peg_._1534 or 888027_._7_._peg_._184 or 888027_._7_._peg_._192 or 888027_._7_._peg_._205 or 888027_._7_._peg_._206 or 888027_._7_._peg_._207 or 888027_._7_._peg_._209 or 888027_._7_._peg_._210 or 888027_._7_._peg_._211 or 888027_._7_._peg_._212 or 888027_._7_._peg_._213 or 888027_._7_._peg_._214 or 888027_._7_._peg_._2407 or 888027_._7_._peg_._2445 or 888027_._7_._peg_._2446 or 888027_._7_._peg_._2447 or 888027_._7_._peg_._2448 or 888027_._7_._peg_._2449 or 888027_._7_._peg_._2450 or 888027_._7_._peg_._2452 or 888027_._7_._peg_._2453 or 888027_._7_._peg_._2454 or 888027_._7_._peg_._2764 or 888027_._7_._peg_._2772 or 888027_._7_._peg_._539 or 888027_._7_._peg_._540 or 888027_._7_._peg_._983)

53. Hypoxanthine ion-coupled transport (rxn05201_c)
   H+ [extracellular] + HYXN [extracellular] <-> H+ [cytosol] + HYXN [cytosol]
   Genes: 888027_._7_._peg_._2218

54. Crotono-betaine ABC transport (rxn05192_c)
   H2O [cytosol] + ATP [cytosol] + crotonobetaine [extracellular] -> ADP [cytosol] + Phosphate [cytosol] + H+ [cytosol] + crotonobetaine [cytosol]
   Genes: 888027_._7_._peg_._767 and 888027_._7_._peg_._768 and 888027_._7_._peg_._768

55. Dipeptide transport via ABC system (gly-pro-L) (rxn05538_c), EC 3.A.1.5.-
   H2O [cytosol] + ATP [cytosol] + gly-pro-L [extracellular] -> ADP [cytosol] + Phosphate [cytosol] + H+ [cytosol] + gly-pro-L [cytosol]
   Genes: (888027_._7_._peg_._1629 or 888027_._7_._peg_._2459) or (888027_._7_._peg_._1631 or 888027_._7_._peg_._2457) or (888027_._7_._peg_._1630 or 888027_._7_._peg_._2458) or (888027_._7_._peg_._1126 or 888027_._7_._peg_._1219 or 888027_._7_._peg_._1220 or 888027_._7_._peg_._1475 or 888027_._7_._peg_._1534 or 888027_._7_._peg_._184 or 888027_._7_._peg_._192 or 888027_._7_._peg_._205 or 888027_._7_._peg_._206 or 888027_._7_._peg_._207 or 888027_._7_._peg_._209 or 888027_._7_._peg_._210 or 888027_._7_._peg_._211 or 888027_._7_._peg_._212 or 888027_._7_._peg_._213 or 888027_._7_._peg_._214 or 888027_._7_._peg_._2407 or 888027_._7_._peg_._2445 or 888027_._7_._peg_._2446 or 888027_._7_._peg_._2447 or 888027_._7_._peg_._2448 or 888027_._7_._peg_._2449 or 888027_._7_._peg_._2450 or 888027_._7_._peg_._2452 or 888027_._7_._peg_._2453 or 888027_._7_._peg_._2454 or 888027_._7_._peg_._2764 or 888027_._7_._peg_._2772 or 888027_._7_._peg_._539 or 888027_._7_._peg_._540 or 888027_._7_._peg_._983)

56. Gly-Leu ABC transporters (rxn12849_c), EC 3.A.1.5.-
   H2O [cytosol] + ATP [cytosol] + Gly-Leu [extracellular] -> ADP [cytosol] + Phosphate [cytosol] + H+ [cytosol] + Gly-Leu [cytosol]
   Genes: (888027_._7_._peg_._1629 or 888027_._7_._peg_._2459) or (888027_._7_._peg_._1631 or 888027_._7_._peg_._2457) or (888027_._7_._peg_._1630 or 888027_._7_._peg_._2458) or (888027_._7_._peg_._1126 or 888027_._7_._peg_._1219 or 888027_._7_._peg_._1220 or 888027_._7_._peg_._1475 or 888027_._7_._peg_._1534 or 888027_._7_._peg_._184 or 888027_._7_._peg_._192 or 888027_._7_._peg_._205 or 888027_._7_._peg_._206 or 888027_._7_._peg_._207 or 888027_._7_._peg_._209 or 888027_._7_._peg_._210 or 888027_._7_._peg_._211 or 888027_._7_._peg_._212 or 888027_._7_._peg_._213 or 888027_._7_._peg_._214 or 888027_._7_._peg_._2407 or 888027_._7_._peg_._2445 or 888027_._7_._peg_._2446 or 888027_._7_._peg_._2447 or 888027_._7_._peg_._2448 or 888027_._7_._peg_._2449 or 888027_._7_._peg_._2450 or 888027_._7_._peg_._2452 or 888027_._7_._peg_._2453 or 888027_._7_._peg_._2454 or 888027_._7_._peg_._2764 or 888027_._7_._peg_._2772 or 888027_._7_._peg_._539 or 888027_._7_._peg_._540 or 888027_._7_._peg_._983)

57. Biotin ABC transporter (rxn05223_c)
   H2O [cytosol] + ATP [cytosol] + BIOT [extracellular] -> ADP [cytosol] + Phosphate [cytosol] + H+ [cytosol] + BIOT [cytosol]
   Genes: 888027_._7_._peg_._2095

58. O2 transport via diffusion (rxn05468_c)
   O2 [extracellular] <-> O2 [cytosol]

59. Dipeptide transport via ABC system (gly-glu) (rxn05534_c)
   H2O [cytosol] + ATP [cytosol] + gly-glu-L [extracellular] -> ADP [cytosol] + Phosphate [cytosol] + H+ [cytosol] + gly-glu-L [cytosol]
   Genes: (888027_._7_._peg_._1629 or 888027_._7_._peg_._2459) or (888027_._7_._peg_._1631 or 888027_._7_._peg_._2457) or (888027_._7_._peg_._1630 or 888027_._7_._peg_._2458) or (888027_._7_._peg_._1126 or 888027_._7_._peg_._1219 or 888027_._7_._peg_._1220 or 888027_._7_._peg_._1475 or 888027_._7_._peg_._1534 or 888027_._7_._peg_._184 or 888027_._7_._peg_._192 or 888027_._7_._peg_._205 or 888027_._7_._peg_._206 or 888027_._7_._peg_._207 or 888027_._7_._peg_._209 or 888027_._7_._peg_._210 or 888027_._7_._peg_._211 or 888027_._7_._peg_._212 or 888027_._7_._peg_._213 or 888027_._7_._peg_._214 or 888027_._7_._peg_._2407 or 888027_._7_._peg_._2445 or 888027_._7_._peg_._2446 or 888027_._7_._peg_._2447 or 888027_._7_._peg_._2448 or 888027_._7_._peg_._2449 or 888027_._7_._peg_._2450 or 888027_._7_._peg_._2452 or 888027_._7_._peg_._2453 or 888027_._7_._peg_._2454 or 888027_._7_._peg_._2764 or 888027_._7_._peg_._2772 or 888027_._7_._peg_._539 or 888027_._7_._peg_._540 or 888027_._7_._peg_._983)

60. oligopeptide-transporting ATPase (rxn05540_c), EC 3.6.3.23, 3.A.1.5.-
   H2O [cytosol] + ATP [cytosol] + Ala-Gln [extracellular] -> ADP [cytosol] + Phosphate [cytosol] + H+ [cytosol] + Ala-Gln [cytosol]
   Genes: (888027_._7_._peg_._1629 or 888027_._7_._peg_._2459) or (888027_._7_._peg_._1631 or 888027_._7_._peg_._2457) or (888027_._7_._peg_._1630 or 888027_._7_._peg_._2458) or (888027_._7_._peg_._1126 or 888027_._7_._peg_._1219 or 888027_._7_._peg_._1220 or 888027_._7_._peg_._1475 or 888027_._7_._peg_._1534 or 888027_._7_._peg_._184 or 888027_._7_._peg_._192 or 888027_._7_._peg_._205 or 888027_._7_._peg_._206 or 888027_._7_._peg_._207 or 888027_._7_._peg_._209 or 888027_._7_._peg_._210 or 888027_._7_._peg_._211 or 888027_._7_._peg_._212 or 888027_._7_._peg_._213 or 888027_._7_._peg_._214 or 888027_._7_._peg_._2407 or 888027_._7_._peg_._2445 or 888027_._7_._peg_._2446 or 888027_._7_._peg_._2447 or 888027_._7_._peg_._2448 or 888027_._7_._peg_._2449 or 888027_._7_._peg_._2450 or 888027_._7_._peg_._2452 or 888027_._7_._peg_._2453 or 888027_._7_._peg_._2454 or 888027_._7_._peg_._2764 or 888027_._7_._peg_._2772 or 888027_._7_._peg_._539 or 888027_._7_._peg_._540 or 888027_._7_._peg_._983)

61. Uracil permease (rxn05197_c), EC 2.A.40.-.-
   H+ [extracellular] + Uracil [extracellular] <-> H+ [cytosol] + Uracil [cytosol]
   Genes: 888027_._7_._peg_._1354

62. ATP phosphohydrolase (polar-amino-acid-importing) (rxn05155_c), EC 3.6.3.21, 7.4.2.1
   H2O [cytosol] + ATP [cytosol] + L-Glutamine [extracellular] -> ADP [cytosol] + Phosphate [cytosol] + L-Glutamine [cytosol] + H+ [cytosol]
   Genes: 888027_._7_._peg_._1383 or 888027_._7_._peg_._2219

63. Dipeptide transport via ABC system (met-ala) (rxn05536_c), EC 3.A.1.5.-
   H2O [cytosol] + ATP [cytosol] + met-L-ala-L [extracellular] -> ADP [cytosol] + Phosphate [cytosol] + H+ [cytosol] + met-L-ala-L [cytosol]
   Genes: (888027_._7_._peg_._1629 or 888027_._7_._peg_._2459) or (888027_._7_._peg_._1631 or 888027_._7_._peg_._2457) or (888027_._7_._peg_._1630 or 888027_._7_._peg_._2458) or (888027_._7_._peg_._1126 or 888027_._7_._peg_._1219 or 888027_._7_._peg_._1220 or 888027_._7_._peg_._1475 or 888027_._7_._peg_._1534 or 888027_._7_._peg_._184 or 888027_._7_._peg_._192 or 888027_._7_._peg_._205 or 888027_._7_._peg_._206 or 888027_._7_._peg_._207 or 888027_._7_._peg_._209 or 888027_._7_._peg_._210 or 888027_._7_._peg_._211 or 888027_._7_._peg_._212 or 888027_._7_._peg_._213 or 888027_._7_._peg_._214 or 888027_._7_._peg_._2407 or 888027_._7_._peg_._2445 or 888027_._7_._peg_._2446 or 888027_._7_._peg_._2447 or 888027_._7_._peg_._2448 or 888027_._7_._peg_._2449 or 888027_._7_._peg_._2450 or 888027_._7_._peg_._2452 or 888027_._7_._peg_._2453 or 888027_._7_._peg_._2454 or 888027_._7_._peg_._2764 or 888027_._7_._peg_._2772 or 888027_._7_._peg_._539 or 888027_._7_._peg_._540 or 888027_._7_._peg_._983)

64. Dipeptide transport via ABC system (gly-asn) (rxn05546_c), EC 3.A.1.5.-
   H2O [cytosol] + ATP [cytosol] + gly-asn-L [extracellular] -> ADP [cytosol] + Phosphate [cytosol] + H+ [cytosol] + gly-asn-L [cytosol]
   Genes: (888027_._7_._peg_._1629 or 888027_._7_._peg_._2459) or (888027_._7_._peg_._1631 or 888027_._7_._peg_._2457) or (888027_._7_._peg_._1630 or 888027_._7_._peg_._2458) or (888027_._7_._peg_._1126 or 888027_._7_._peg_._1219 or 888027_._7_._peg_._1220 or 888027_._7_._peg_._1475 or 888027_._7_._peg_._1534 or 888027_._7_._peg_._184 or 888027_._7_._peg_._192 or 888027_._7_._peg_._205 or 888027_._7_._peg_._206 or 888027_._7_._peg_._207 or 888027_._7_._peg_._209 or 888027_._7_._peg_._210 or 888027_._7_._peg_._211 or 888027_._7_._peg_._212 or 888027_._7_._peg_._213 or 888027_._7_._peg_._214 or 888027_._7_._peg_._2407 or 888027_._7_._peg_._2445 or 888027_._7_._peg_._2446 or 888027_._7_._peg_._2447 or 888027_._7_._peg_._2448 or 888027_._7_._peg_._2449 or 888027_._7_._peg_._2450 or 888027_._7_._peg_._2452 or 888027_._7_._peg_._2453 or 888027_._7_._peg_._2454 or 888027_._7_._peg_._2764 or 888027_._7_._peg_._2772 or 888027_._7_._peg_._539 or 888027_._7_._peg_._540 or 888027_._7_._peg_._983)

65. Potassium uptake (rxn05206_c), EC 1.A.1.-.-
   K+ [extracellular] <-> K+ [cytosol]
   Genes: 888027_._7_._peg_._2681

66. oligopeptide-transporting ATPase (rxn05543_c), EC 3.6.3.23, 3.A.1.5.-
   H2O [cytosol] + ATP [cytosol] + Ala-His [extracellular] -> ADP [cytosol] + Phosphate [cytosol] + H+ [cytosol] + Ala-His [cytosol]
   Genes: (888027_._7_._peg_._1629 or 888027_._7_._peg_._2459) or (888027_._7_._peg_._1631 or 888027_._7_._peg_._2457) or (888027_._7_._peg_._1630 or 888027_._7_._peg_._2458) or (888027_._7_._peg_._1126 or 888027_._7_._peg_._1219 or 888027_._7_._peg_._1220 or 888027_._7_._peg_._1475 or 888027_._7_._peg_._1534 or 888027_._7_._peg_._184 or 888027_._7_._peg_._192 or 888027_._7_._peg_._205 or 888027_._7_._peg_._206 or 888027_._7_._peg_._207 or 888027_._7_._peg_._209 or 888027_._7_._peg_._210 or 888027_._7_._peg_._211 or 888027_._7_._peg_._212 or 888027_._7_._peg_._213 or 888027_._7_._peg_._214 or 888027_._7_._peg_._2407 or 888027_._7_._peg_._2445 or 888027_._7_._peg_._2446 or 888027_._7_._peg_._2447 or 888027_._7_._peg_._2448 or 888027_._7_._peg_._2449 or 888027_._7_._peg_._2450 or 888027_._7_._peg_._2452 or 888027_._7_._peg_._2453 or 888027_._7_._peg_._2454 or 888027_._7_._peg_._2764 or 888027_._7_._peg_._2772 or 888027_._7_._peg_._539 or 888027_._7_._peg_._540 or 888027_._7_._peg_._983)

67. thiamine transport via ABC system (rxn05177_c), EC 7.6.2.p
   H2O [cytosol] + ATP [cytosol] + Thiamin [extracellular] -> ADP [cytosol] + Phosphate [cytosol] + H+ [cytosol] + Thiamin [cytosol]
   Genes: 888027_._7_._peg_._2018 and 888027_._7_._peg_._2019

68. CO2 transporter via diffusion (rxn05467_c)
   CO2 [extracellular] <-> CO2 [cytosol]

69. Guanosine ion-coupled transport (rxn05204_c)
   H+ [extracellular] + Guanosine [extracellular] -> H+ [cytosol] + Guanosine [cytosol]

70. spermidine transport via ABC system (rxn05175_c), EC 3.6.3.31
   H2O [cytosol] + ATP [cytosol] + Spermidine [extracellular] -> ADP [cytosol] + Phosphate [cytosol] + H+ [cytosol] + Spermidine [cytosol]

71. L-tryptophan transport in via proton symport (rxn05663_c), EC 2.A.3.1.-
   L-Tryptophan [extracellular] + H+ [extracellular] -> L-Tryptophan [cytosol] + H+ [cytosol]

72. Transport of putrescine, extracellular (rxn05687_c)
   H+ [extracellular] + Putrescine [extracellular] -> H+ [cytosol] + Putrescine [cytosol]

73. sulfate transport in via proton symport (rxn05651_c), EC 2.A.53.-.-
   Sulfate [extracellular] + H+ [extracellular] -> Sulfate [cytosol] + H+ [cytosol]

74. chlorideion transport out via diffusion (rxn10473_c)
   Cl- [extracellular] -> Cl- [cytosol]

75. NADP transporter (rxn13360_c)
   NADP [extracellular] -> NADP [cytosol]

76. manganese transport in via proton symport (rxn05618_c), EC 2.A.55.-.-
   Mn2+ [extracellular] + H+ [extracellular] -> Mn2+ [cytosol] + H+ [cytosol]

77. Branched chain amino acid:H+ symporter (Isoleucine) (rxn05244_c)
   H+ [extracellular] + L-Isoleucine [extracellular] -> H+ [cytosol] + L-Isoleucine [cytosol]

78. CoA transporter (rxn10832_c)
   CoA [extracellular] -> CoA [cytosol]

79. folate transport via proton simport (rxn05255_c)
   H+ [extracellular] + Folate [extracellular] -> H+ [cytosol] + Folate [cytosol]

80. M-diaminopimelic acid ABC transport (rxn10145_c), EC 7.4.2.-
   H2O [cytosol] + ATP [cytosol] + meso-2,6-Diaminopimelate [extracellular] -> ADP [cytosol] + Phosphate [cytosol] + H+ [cytosol] + meso-2,6-Diaminopimelate [cytosol]

81. Menaquinone transport (rxn12664_c)
   Menaquinone 7 [extracellular] -> Menaquinone 7 [cytosol]

82. NADH dehydrogenase (demethylmenaquinone-8 & 2.8 protons) (rxn10124_c), EC 1.6.5.3
   NAD [cytosol] + 2.8 H+ [extracellular] + 2-Demethylmenaquinol 8 [cytosol] -> NADH [cytosol] + 3.8 H+ [cytosol] + 2-Demethylmenaquinone 8 [cytosol]

83. Dephospho-CoA transporter (rxn13781_c)
   2 H+ [extracellular] + Dephospho-CoA [extracellular] -> 2 H+ [cytosol] + Dephospho-CoA [cytosol]

84. L-valine transport in via proton symport (rxn05669_c)
   H+ [extracellular] + L-Valine [extracellular] -> H+ [cytosol] + L-Valine [cytosol]

85. Heme transport via ABC system (rxn05148_c)
   H2O [cytosol] + ATP [cytosol] + Heme [extracellular] -> ADP [cytosol] + Phosphate [cytosol] + Heme [cytosol] + H+ [cytosol]

86. L-lysine reversible transport via proton symport (rxn09674_c)
   L-Lysine [extracellular] + H+ [extracellular] -> L-Lysine [cytosol] + H+ [cytosol]

87. calcium transport in/out via proton antiporter (rxn05514_c), EC 2.A.19.-.-
   Ca2+ [extracellular] + H+ [cytosol] -> Ca2+ [cytosol] + H+ [extracellular]

88. Octadecanoate transport via proton symport (rxn10161_c)
   H+ [extracellular] + ocdca [extracellular] -> H+ [cytosol] + ocdca [cytosol]

89. Copper transport via ABC system (rxn10481_c)
   H2O [cytosol] + ATP [cytosol] + Cu2+ [extracellular] -> ADP [cytosol] + Phosphate [cytosol] + Cu2+ [cytosol] + H+ [cytosol]
   Genes: 888027_._7_._peg_._1252 or 888027_._7_._peg_._2333

90. Copper-transporting ATPase (rxn05528_c), EC 3.6.3.-, 3.6.3.4, 3.A.3.-.-
   H2O [cytosol] + ATP [cytosol] + Cu2+ [cytosol] -> ADP [cytosol] + Phosphate [cytosol] + Cu2+ [extracellular] + H+ [cytosol]
   Genes: 888027_._7_._peg_._1252 or 888027_._7_._peg_._2333

91. arginine/ornithine antiporter (rxn10131_c)
   L-Arginine [extracellular] + Ornithine [cytosol] <-> L-Arginine [cytosol] + Ornithine [extracellular]
   Genes: 888027_._7_._peg_._1793

92. ornithine transport via diffusion (extracellular to periplasm) (rxn10824_c)
   Ornithine [extracellular] -> Ornithine [cytosol]

93. Mg2+-importing ATPase (rxn10571_c), EC 3.6.3.2, 7.2.2.m
   H2O [cytosol] + ATP [cytosol] + Mg [extracellular] -> ADP [cytosol] + Phosphate [cytosol] + H+ [cytosol] + Mg [cytosol]

94. magnesium transport in/out via permease (no H+) (rxn05616_c), EC 1.A.35.-.-
   Mg [cytosol] <-> Mg [extracellular]
   Genes: 888027_._7_._peg_._1819 or 888027_._7_._peg_._33